# Degradation of aromatic compounds - Leuconostoc garlicum
KEGG pathway lgc01220
Organism: Leuconostoc garlicum (Prokaryotes > Bacteria > Bacilli > Leuconostoc)
Projected from a reference pathway through KEGG orthologs, so not all of it need apply to this organism.
Class: Pathway map

[Reactions]
* Catechol => 2-Hydroxymuconate semialdehyde. Catechol + Oxygen <=> 2-Hydroxymuconate semialdehyde (R00816, EC 1.13.11.2). Catalysed by catechol 2,3-dioxygenase: A9176_06685.
* 2-Hydroxymuconate <=> gamma-Oxalocrotonate (R03966, EC 5.3.2.6). Catalysed by 4-oxalocrotonate tautomerase: A9176_07995.
* Acetaldehyde => Acetyl-CoA. Acetaldehyde + CoA + NAD+ <=> Acetyl-CoA + NADH + H+ (R00228, EC 1.2.1.10). Catalysed by acetaldehyde dehydrogenase / alcohol dehydrogenase: A9176_02125.
* 4-Methylcatechol => 2-Hydroxy-5-methyl-cis,cis-muconic semialdehyde. 4-Methylcatechol + Oxygen <=> 2-Hydroxy-5-methyl-cis,cis-muconic semialdehyde (R05295, EC 1.13.11.2). Catalysed by catechol 2,3-dioxygenase: A9176_06685.
* 2-Hydroxy-5-methyl-cis,cis-muconate <=> 2-Oxo-5-methyl-cis-muconate (R05389, EC 5.3.2.6). Catalysed by 4-oxalocrotonate tautomerase: A9176_07995.
* 2,3-Dihydroxytoluene => 2-Hydroxy-6-keto-2,4-heptadienoate. 2,3-Dihydroxytoluene + Oxygen <=> 2-Hydroxy-6-keto-2,4-heptadienoate (R04089, EC 1.13.11.2). Catalysed by catechol 2,3-dioxygenase: A9176_06685.
* 3-Vinylcatechol => 2-Hydroxy-6-oxoocta-2,4,7-trienoate. 3-Vinylcatechol + Oxygen <=> 2-Hydroxy-6-oxoocta-2,4,7-trienoate (R05404, EC 1.13.11.2). Catalysed by catechol 2,3-dioxygenase: A9176_06685.
* 1-Hydroxymethylnaphthalene => 1-Naphthaldehyde. 1-Hydroxymethylnaphthalene + NAD+ <=> 1-Naphthaldehyde + NADH + H+ (R06917, EC 1.1.1.1). Catalysed by acetaldehyde dehydrogenase / alcohol dehydrogenase: A9176_02125; alcohol dehydrogenase, propanol-preferring: A9176_01860.
* (2-Naphthyl)methanol => 2-Naphthaldehyde. (2-Naphthyl)methanol + NAD+ <=> 2-Naphthaldehyde + NADH + H+ (R06927, EC 1.1.1.1). Catalysed by acetaldehyde dehydrogenase / alcohol dehydrogenase: A9176_02125; alcohol dehydrogenase, propanol-preferring: A9176_01860.
